One subsystem of reconC (resendislab/Modeling_Heterogeneity_Cancer_Metabolism_MICOM), a genome-scale metabolic model of Homo sapiens: 4 reactions and 1 gene.

1. acetyl-CoA hydrolase, EC 3.1.2.1
   water + acetyl-CoA(4-) => proton + coenzyme A(4-) + acetate  (cytoplasm)
   Genes: ACOT12
   Evidence: PMID 16951743, 16951744, 6109001
   Note: NCD. measured in rat brain; 78.7 % identical enzyme cloned from human liver cDNA

2. 2-Oxopropanal:NADP+ oxidoreductase Pyruvate metabolism EC:1.2.1.49
   water + NADP(3-) + methylglyoxal <=> 2 proton + pyruvate + NADPH(4-)  (cytoplasm)
   Evidence: PMID 20958, 4383524, 4391087, 6014, 7107625, 7107626, 7144586, 7763257, 7993370
   Note: IT added 2 protons (are there really 2 protons produced?)

3. Acetyl-CoA hydrolase Pyruvate metabolism EC:3.1.2.1
   water + acetyl-CoA(4-) => proton + coenzyme A(4-) + acetate  (mitochondrion)
   Evidence: PMID 11322891, 12545200, 16951743, 34392, 6151837, 7696329

4. Transport reaction
   dUMP(2-) [mitochondrion] => dUMP(2-) [cytoplasm]
   Evidence: PMID 12657464, 14519855, 16194150

Subsystem: Pyruvate metabolism